Pathway: Cysteine and methionine metabolism - Mycoplasmoides pneumoniae M129-B7
KEGG pathway mpb00270
Organism: Mycoplasmoides pneumoniae M129-B7 (Prokaryotes > Bacteria > Mycoplasmatota > Mycoplasmoides)
The steps and any description are KEGG's general ones. This genome's genes are matched to them by orthology.
Class: Metabolism > Amino acid metabolism

Reactions:
- L-Methionine => S-Adenosyl-L-methionine. Orthophosphate + Diphosphate + S-Adenosyl-L-methionine <=> ATP + L-Methionine + H2O (R00177, EC 2.5.1.6). Catalysed by S-adenosylmethionine synthetase: C985_0062.
- Mercaptopyruvate => 3-Mercaptolactate. 3-Mercaptolactate + NAD+ <=> Mercaptopyruvate + NADH + H+ (R03104, EC 1.1.1.27). Catalysed by L-lactate dehydrogenase: C985_0679.
